Cardiolipin Biosynthesis CL(i-15:0/18:0/23:0/25:0) (SMP0240416)

Organism: Homo sapiens
Category: Metabolite Pathway / Metabolic

Summary:
Cardiolipin (CL) is an important component of the inner mitochondrial membrane where it constitutes about 20% of the total lipid composition. It is essential for the optimal function of numerous enzymes that are involved in mitochondrial energy metabolism (Wikipedia). Cardiolipin biosynthesis occurs mainly in the mitochondria, but there also exists an alternative synthesis route for CDP-diacylglycerol that takes place in the endoplasmic reticulum. This second route may supplement this pathway. All membrane-localized enzymes are coloured dark green in the image. First, dihydroxyacetone phosphate (or glycerone phosphate) from glycolysis is used by the cytosolic enzyme glycerol-3-phosphate dehydrogenase [NAD(+)] to synthesize sn-glycerol 3-phosphate. Second, the mitochondrial outer membrane enzyme glycerol-3-phosphate acyltransferase esterifies an acyl-group to the sn-1 position of sn-glycerol 3-phosphate to form 1-acyl-sn-glycerol 3-phosphate (lysophosphatidic acid or LPA). Third, the enzyme 1-acyl-sn-glycerol-3-phosphate acyltransferase converts LPA into phosphatidic acid (PA or 1,2-diacyl-sn-glycerol 3-phosphate) by esterifying an acyl-group to the sn-2 position of the glycerol backbone. PA is then transferred to the inner mitochondrial membrane to continue cardiolipin synthesis. Fourth, magnesium-dependent phosphatidate cytidylyltransferase catalyzes the conversion of PA into CDP-diacylglycerol. Fifth, CDP-diacylglycerol--glycerol-3-phosphate 3-phosphatidyltransferase synthesizes phosphatidylglycerophosphate (PGP). Sixth, phosphatidylglycerophosphatase and protein-tyrosine phosphatase dephosphorylates PGP to form phosphatidylglycerol (PG). Last, cardiolipin synthase catalyzes the synthesis of cardiolipin by transferring a phosphatidyl group from a second CDP-diacylglycerol to PG. It requires a divalent metal cation cofactor.

Proteins:
Glycerol-3-phosphate dehydrogenase [NAD(+)], cytoplasmic (GPD1, P21695); 1-Acyl-sn-glycerol-3-phosphate acyltransferase epsilon (AGPAT5, Q9NUQ2); Phosphatidate cytidylyltransferase 2 (CDS2, O95674); CDP-diacylglycerol--glycerol-3-phosphate 3-phosphatidyltransferase, mitochondrial (PGS1, Q32NB8); Phosphatidylglycerophosphatase and protein-tyrosine phosphatase 1 (PTPMT1, Q8WUK0); Cardiolipin synthase (CRLS1, Q9UJA2); Glycerol-3-phosphate acyltransferase

Genes in the diagram:
GPAM

Metabolites:
Coenzyme A; Cytidine monophosphate; Cytidine triphosphate; Dihydroxyacetone phosphate; Glycerol 3-phosphate; Hydrogen Ion; Isopentadecanoyl-CoA; LysoPA(i-15:0/0:0); NAD; NADH; PA(i-15:0/18:0); PG(16:0/16:0); Phosphate; Pyrophosphate; Stearoyl-CoA; Water

Reactions among these elements:
1. Dihydroxyacetone phosphate + NADH => Glycerol 3-phosphate + NAD; enzyme: Glycerol-3-phosphate dehydrogenase [NAD(+)], cytoplasmic (GPD1)
2. Isopentadecanoyl-CoA + Glycerol 3-phosphate => Coenzyme A + LysoPA(i-15:0/0:0); enzyme: Glycerol-3-phosphate acyltransferase

References:
PMID 16678169, PMID 21173190, PMID 22409430, PMID 18238778, PMID 16460752, PMID 24549054, PMID 7772607, PMID 14702039, PMID 17974005